Genome-scale model of Yarrowia lipolytica W29 (yhong075-sketch/iyali26_gem): genome-scale metabolic model of Yarrowia lipolytica
File model_metadata_trna.xml in the GitHub repository yhong075-sketch/iyali26_gem.

The model has 2315 reactions, 1877 metabolites and 1062 genes. Metabolites by compartment: cytoplasm 729, mitochondria 286, extracellular 191, peroxisome 128, endoplasmic reticulum 103, endosomal membrane 103, lipid particle 79, Golgi apparatus 64, endosome 49, nucleus 47, mitochondrial membrane 38, vacuole 27, vacuolar membrane 17, Golgi membrane 16.

Subsystems (reactions, genes):
- Exchange: 180, 1
- Transport, extracellular: 160, 157
- Transport, mitochondrion: 118, 27
- Reactions with no subsystem: 115, 53
- Sphingolipid metabolism: 105, 16
- Fatty acid degradation: 95, 20
- Purine metabolism: 86, 58
- Inositol phosphate metabolism: 68, 33
- Pyrimidine metabolism: 64, 30
- Transport, ER membrane: 55, 0
- Transport, peroxisome: 49, 5
- Transport, ER: 48, 0
- Glycerophospholipid metabolism: 46, 30
- Steroid biosynthesis: 41, 21
- Transport, ER to Golgi: 40, 0
- Terpenoid backbone biosynthesis: 34, 9
- Fatty acid elongation: 34, 6
- Fatty acid metabolism: 32, 13
- Arginine and proline metabolism: 32, 37
- Glycine, serine and threonine metabolism: 32, 26
- Transport, nucleus: 32, 0
- Transport, vacuole: 29, 17
- Cysteine and methionine metabolism: 28, 29
- Glycerolipid metabolism: 28, 37
- Transport, lipid particle: 28, 0
- Glycolysis/Gluconeogenesis: 27, 37
- Phenylalanine, tyrosine and tryptophan biosynthesis: 26, 20
- Aminoacyl-tRNA biosynthesis: 26, 27
- Valine, leucine and isoleucine biosynthesis: 24, 13
- Transport, envelope: 24, 1
- Transport, ER membrane to lipid particle: 24, 0
- Nicotinate and nicotinamide metabolism: 19, 16
- Valine, leucine and isoleucine degradation: 19, 16
- Fatty acid biosynthesis: 18, 9
- Citrate cycle (TCA cycle): 17, 23
- Model specific: 16, 0
- Fatty Acid Biosynthesis: 16, 6
- Starch and sucrose metabolism: 15, 25
- Tryptophan metabolism: 15, 14
- Pyruvate metabolism: 14, 20
- Alanine, aspartate and glutamate metabolism: 14, 12
- One carbon pool by folate: 14, 10
- Pentose and glucuronate interconversions: 14, 16
- Glyoxylate and dicarboxylate metabolism: 14, 18
- Amino sugar and nucleotide sugar metabolism: 14, 20
- Folate biosynthesis: 13, 9
- Porphyrin and chlorophyll metabolism: 13, 14
- Pentose phosphate pathway: 13, 13
- Pantothenate and CoA biosynthesis: 12, 10
- Fructose and mannose metabolism: 12, 11
- Oxidative phosphorylation: 12, 73
- Alkane metabolism: 12, 17
- Riboflavin metabolism: 11, 15
- Propanoate metabolism: 11, 10
- N-Glycan biosynthesis: 11, 20
- Glutathione metabolism: 11, 11
- Transport, ER membrane to cell envelope: 11, 0
- Histidine metabolism: 10, 8
- Lysine biosynthesis: 9, 10
- Ubiquinone and other terpenoid-quinone biosynthesis: 9, 5
- Thiamine metabolism: 9, 10
- Transport, mitochondrial membrane: 9, 0
- Vitamin B6 metabolism: 8, 6
- Transport, Golgi membrane: 8, 1
- Sulfur metabolism: 7, 8
- Glycosylphosphatidylinositol (GPI)-anchor biosynthesis: 7, 9
- beta-Alanine metabolism: 7, 11
- Transport, vacuolar membrane: 7, 0
- Transport, ER membrane to vacuolar membrane: 7, 0
- Tyrosine metabolism: 7, 10
- Arachidonic acid metabolism: 6, 1
- Transport, mitochondrion to mitochondrial membrane: 6, 0
- Butanoate metabolism: 5, 3
- Galactose metabolism: 5, 4
- Synthesis and degradation of ketone bodies: 5, 3
- Phenylalanine metabolism: 5, 10
- Transport, Golgi: 5, 0
- Transport, ER membrane to Golgi membrane: 5, 0
- Amino acid metabolism: 5, 0
- Biotin metabolism: 4, 4
- Transport, golgi: 4, 3
- Nitrogen metabolism: 4, 1
- Transport, ER to ER membrane: 4, 0
- Transport, ER membrane to mitochondrial membrane: 4, 0
- Methane metabolism: 3, 14
- Thioredoxin: 3, 5
- Exchange and demand reactions: 3, 0
- Lysine degradation: 3, 3
- Transport,: 3, 0
- Dicarboxylic acid biosynthesis (C10DCA): 3, 7
- Dicarboxylic acid biosynthesis (C12DCA): 3, 8
- Dicarboxylic acid biosynthesis (C16DCA): 3, 7
- ATPase: 2, 14
- Fatty acid desaturation: 2, 1
- Transport, vacuolar: 2, 3
- Transport, Extracellular: 2, 1
- Other Amino Acid Metabolism: 2, 2
- Tyrosine Tryptophan and Phenylalanine Metabolism: 2, 1
- Transport, Peroxisomal: 2, 0
- Transport: 2, 0
- Maintenance: 1, 1
- Diphtamide biosynthesis: 1, 1
- C5-branched dibasic acid metabolism: 1, 2
- Cysteine and methionine metabolism, one carbon pool by folate: 1, 1
- Carbon metabolism: 1, 1
- Taurine and hypotaurine metabolism: 1, 1
- Polyprenyl biosynthesis: 1, 1
- Transport, ER membrane to nucleus: 1, 0
- Carbohydrate metabolism: 1, 0
- Transport, Endoplasmic reticulum: 1, 0
- Nitrogen Metabolism: 1, 2
- Pyruvate Metabolism: 1, 1
- D-Limonene synthase: 1, 0

Biomass reaction yeast 5 biomass pseudoreaction: 0.00180976 H2O + 8.179e-06 L-glutamate + 1.52593e-06 L-methionine + 1.55645e-06 AMP + 1.09562e-07 dAMP + 1.55645e-06 GMP + 1.52593e-06 CMP + 1.08952e-05 L-alanine + 8.179e-06 L-glutamine + 0.00180976 ATP + 2.04475e-06 UMP + 5.24921e-06 L-aspartate + 9.91857e-06 L-glycine + 7.14137e-07 trehalose + 4.15054e-06 L-arginine + 5.24921e-06 L-asparagine + 7.75174e-06 L-serine + 1.30925e-06 L-cysteine + 7.41604e-08 dCMP + 7.41604e-08 dGMP + 1.09562e-07 dTMP + 1.58392e-05 glycogen + 2.2889e-06 L-histidine + 5.24921e-06 L-isoleucine + 3.93691e-06 L-proline + 6.01218e-06 L-threonine + 8.54523e-07 L-tryptophan + 7.62967e-06 L-leucine + 7.29396e-06 L-lysine + 3.47913e-06 L-phenylalanine + 2.74668e-08 riboflavin + 6.10373e-07 sulphate + 2.94505e-06 L-tyrosine + 7.8433e-06 L-valine + 3.47913e-05 (1-3)-beta-D-glucan + 2.50558e-05 mannan + 3.05187e-05 lipid => 0.00179145 H+_p+1 + 0.00180976 phosphate + 0.00180976 ADP + 3.05187e-05 biomass

Biomass reaction yeast 6 biomass pseudoreaction: 1.1348 (1-6)-beta-D-glucan [endosome] + 59.276 H2O [cytoplasm] + 0.046 AMP [cytoplasm] + 0.0036 dAMP [cytoplasm] + 0.046 GMP [cytoplasm] + 0.0447 CMP [cytoplasm] + 59.276 ATP [cytoplasm] + 0.0599 UMP [cytoplasm] + 0.4588 Ala-tRNA(Ala) [cytoplasm] + 0.0234 trehalose [cytoplasm] + 0.1607 Arg-tRNA(Arg) [cytoplasm] + 0.1017 Asn-tRNA(Asn) [cytoplasm] + 0.2975 Asp-tRNA(Asp) [cytoplasm] + 0.0066 Cys-tRNA(Cys) [cytoplasm] + 0.0024 dCMP [cytoplasm] + 0.0024 dGMP [cytoplasm] + 0.0036 dTMP [cytoplasm] + 0.5185 glycogen [cytoplasm] + 0.1054 Gln-tRNA(Gln) [cytoplasm] + 0.3018 Glu-tRNA(Glu) [cytoplasm] + 0.2904 Gly-tRNA(Gly) [cytoplasm] + 0.0663 His-tRNA(His) [cytoplasm] + 0.1927 Ile-tRNA(Ile) [cytoplasm] + 0.2964 Leu-tRNA(Leu) [cytoplasm] + 0.2862 Lys-tRNA(Lys) [cytoplasm] + 0.0507 Met-tRNA(Met) [cytoplasm] + 0.1339 Phe-tRNA(Phe) [cytoplasm] + 0.1647 Pro-tRNA(Pro) [cytoplasm] + 0.00099 riboflavin [cytoplasm] + 0.1854 Ser-tRNA(Ser) [cytoplasm] + 0.02 sulphate [cytoplasm] + 0.1914 Thr-tRNA(Thr) [cytoplasm] + 0.0284 Trp-tRNA(Trp) [cytoplasm] + 0.102 Tyr-tRNA(Tyr) [cytoplasm] + 0.2646 Val-tRNA(Val) [cytoplasm] + 1.1348 (1-3)-beta-D-glucan [cytoplasm] + 0.8079 mannan [cytoplasm] + lipid [cytoplasm] => 59.305 H+_p+1 [cytoplasm] + 58.7 phosphate [cytoplasm] + 59.276 ADP [cytoplasm] + 0.4588 tRNA(Ala) [cytoplasm] + 0.1607 tRNA(Arg) [cytoplasm] + 0.1017 tRNA(Asn) [cytoplasm] + 0.2975 tRNA(Asp) [cytoplasm] + 0.0066 tRNA(Cys) [cytoplasm] + 0.1054 tRNA(Gln) [cytoplasm] + 0.3018 tRNA(Glu) [cytoplasm] + 0.2904 tRNA(Gly) [cytoplasm] + 0.0663 tRNA(His) [cytoplasm] + 0.1927 tRNA(Ile) [cytoplasm] + 0.2964 tRNA(Leu) [cytoplasm] + 0.2862 tRNA(Lys) [cytoplasm] + 0.0507 tRNA(Met) [cytoplasm] + 0.1339 tRNA(Phe) [cytoplasm] + 0.1647 tRNA(Pro) [cytoplasm] + 0.1854 tRNA(Ser) [cytoplasm] + 0.1914 tRNA(Thr) [cytoplasm] + 0.0284 tRNA(Trp) [cytoplasm] + 0.102 tRNA(Tyr) [cytoplasm] + 0.2646 tRNA(Val) [cytoplasm] + biomass [cytoplasm]